superpathway of glucose and xylose degradation in an organism or community that the file does not name
Subsystem of Generated by homology with MetaCyc database (JunGeng/Microbiota-D3), a genome-scale metabolic model of an organism or community that the file does not name. It holds 6 reactions and 7 genes.

1. L-lactate dehydrogenase, EC 1.1.1.27
   (S)-lactate + NAD+ <-> NADH + H+ + pyruvate  (system)
   Genes: WP_022237375.1

2. 2,3-bisphosphoglycerate-independent phosphoglycerate mutase;2,3-bisphosphoglycerate-dependent phosphoglycerate mutase;cofactor-independent phosphoglycerate mutase, EC 5.4.2.12
   2-phospho-D-glycerate <-> 3-phospho-D-glycerate  (system)
   Genes: WP_003528325.1 or WP_003529016.1

3. phosphoglycerate kinase;3-phosphoglycerate kinase, EC 2.7.2.3
   ATP + 3-phospho-D-glycerate <-> ADP + 3-phospho-D-glyceroyl-phosphate  (system)
   Genes: WP_022236228.1

4. glyceraldehyde-3-phosphate dehydrogenase;NAD-dependent glyceraldehyde-3-phosphate dehydrogenase;NAD+-dependent glyceraldehyde-3-phosphate dehydrogenase;glyceraldehyde 3-phosphate dehydrogenase, EC 1.2.1.12
   D-glyceraldehyde 3-phosphate + NAD+ + phosphate <-> 3-phospho-D-glyceroyl-phosphate + NADH + H+  (system)
   Genes: WP_003527867.1

5. transketolase;D-fructose 6-phosphate:D-glyceraldehyde-3-phosphate glycolaldehydetransferase, EC 2.2.1.1
   D-erythrose 4-phosphate + D-xylulose 5-phosphate <-> beta-D-fructofuranose 6-phosphate + D-glyceraldehyde 3-phosphate  (system)
   Genes: WP_044929365.1

6. pyruvate kinase, EC 2.7.1.40
   ADP + phosphoenolpyruvate + H+ -> ATP + pyruvate  (system)
   Genes: WP_003534214.1

Genes: WP_022237375.1, WP_003527867.1, WP_003528325.1, WP_003529016.1, WP_044929365.1, WP_022236228.1, WP_003534214.1